Purine metabolism in an organism or community that the file does not name
Subsystem of gapfilled_cpd00220_c0 (C-CoMP-STC/GEM-mit1002), a genome-scale metabolic model of an organism or community that the file does not name. It holds 79 reactions and 54 genes.
The model file names no subsystems; reactions are grouped by the subsystem or pathway that their identifiers have in BiGG, VMH, KEGG or MetaCyc, so a group may be only a fragment of its pathway.

- H2O + XTP -> PPi + 2 H+ + XMP in the cytosol. XTP pyrophosphohydrolase (EC 3.6.1.-, 3.6.1.19, 3.6.1.66), encoded by 916.
- H2O + ATP + L-Glutamine + XMP -> PPi + AMP + L-Glutamate + 3 H+ + GMP in the cytosol. Xanthosine-5'-phosphate:L-glutamine amido-ligase (AMP-forming) (EC 6.3.5.2), encoded by 2680 or 2680.
- H2O + GMP -> Phosphate + Guanosine in the cytosol. Guanosine 5'-monophosphate phosphohydrolase (EC 3.1.3.5), encoded by 684 or 849 or 498.
- H2O + Guanosine <-> D-Ribose + Guanine in the cytosol. Guanosine ribohydrolase (EC 3.2.2.1, 3.2.2.8), encoded by 2886.
- H2O + Xanthosine <-> D-Ribose + XAN in the cytosol. Xanthosine ribohydrolase (EC 3.2.2.1, 3.2.2.8), encoded by 2886.
- H2O + Inosine <-> D-Ribose + HYXN in the cytosol. Inosine ribohydrolase (EC 3.2.2.1, 3.2.2.2, 3.2.2.8), encoded by 2886.
- PRPP + HYXN -> PPi + H+ + IMP in the cytosol. IMP:diphosphate phospho-D-ribosyltransferase (EC 2.4.2.8), encoded by 1584.
- GTP + L-Aspartate + IMP -> Phosphate + GDP + 2 H+ + Adenylosuccinate in the cytosol. IMP:L-aspartate ligase (GDP-forming) (EC 6.3.4.4), encoded by 516.
- Adenylosuccinate <-> AMP + Fumarate in the cytosol. N6-(1,2-dicarboxyethyl)AMP AMP-lyase (fumarate-forming) (EC 4.3.2.2), encoded by 1750 or 1750.
- SAICAR <-> H+ + Fumarate + AICAR in the cytosol. 1-(5'-Phosphoribosyl)-5-amino-4-(N-succinocarboxamide)-imidazole AMP-lyase (EC 4.3.2.2), encoded by 1750.
- PPi + H+ + AICAR <-> PRPP + 5-Amino-4-imidazolecarboxyamide in the cytosol. 1-(5'-Phosphoribosyl)-5-amino-4-imidazolecarboxamide:pyrophosphate phosphoribosyltransferase (EC 2.4.2.7), encoded by 2569.
- PRPP + Adenine -> PPi + AMP + H+ in the cytosol. AMP:diphosphate phospho-D-ribosyltransferase (EC 2.4.2.7, 2.4.2.8), encoded by 2569.
- H2O + L-Glutamine + PRPP -> PPi + L-Glutamate + H+ + 5-Phosphoribosylamine in the cytosol. 5-phosphoribosylamine:diphosphate phospho-alpha-D-ribosyltransferase (glutamate-amidating) (EC 2.4.2.14), encoded by 2439.
- ATP + Glycine + 5-Phosphoribosylamine -> ADP + Phosphate + H+ + GAR in the cytosol. 5-Phospho-D-ribosylamine:glycine ligase (ADP-forming) (EC 6.3.4.13), encoded by 3840.
- 10-Formyltetrahydrofolate + GAR <-> H+ + Tetrahydrofolate + N-Formyl-GAR in the cytosol. 10-Formyltetrahydrofolate:5'-phosphoribosylglycinamide formyltransferase (EC 2.1.2.2), encoded by 2135.
- 10-Formyltetrahydrofolate + AICAR <-> Tetrahydrofolate + FAICAR in the cytosol. 10-Formyltetrahydrofolate:5'-phosphoribosyl-5-amino-4-imidazolecarboxamide formyltransferase (EC 2.1.2.3), encoded by 3838.
- H2O + IMP <-> FAICAR in the cytosol. IMP 1,2-hydrolase (decyclizing) (EC 2.1.2.3, 3.5.4.10), encoded by 3838.
- H2O + ATP + L-Glutamine + N-Formyl-GAR -> ADP + Phosphate + L-Glutamate + H+ + 5'-Phosphoribosylformylglycinamidine in the cytosol. 5'-Phosphoribosylformylglycinamide:L-glutamine amido-ligase (ADP-forming) (EC 6.3.5.3), encoded by 1000 and 1000.
- ATP + 5'-Phosphoribosylformylglycinamidine -> ADP + Phosphate + H+ + AIR in the cytosol. 2-(Formamido)-N1-(5-phosphoribosyl)acetamidine cyclo-ligase (ADP-forming) (EC 6.3.3.1), encoded by 2134.
- ATP + H2CO3 + AIR -> ADP + Phosphate + H+ + 5-phosphoribosyl-5-carboxyaminoimidazole in the cytosol. 5-amino-1-(5-phospho-D-ribosyl)imidazole:carbon-dioxide ligase (ADP-forming) (EC 6.3.4.18), encoded by 506.
- 5-phosphoribosyl-5-carboxyaminoimidazole <-> 5'-Phosphoribosyl-4-carboxy-5-aminoimidazole in the cytosol. 5-carboxyamino-1-(5-phospho-D-ribosyl)imidazole carboxymutase (EC 5.4.99.18), encoded by 505.
- ATP + L-Aspartate + 5'-Phosphoribosyl-4-carboxy-5-aminoimidazole -> ADP + Phosphate + H+ + SAICAR in the cytosol. 1-(5-Phosphoribosyl)-5-amino-4-carboxyimidazole:L-aspartate ligase (ADP-forming) (EC 6.3.2.6), encoded by 2120.
- PRPP + Guanine -> PPi + H+ + GMP in the cytosol. GMP:diphosphate 5-phospho-alpha-D-ribosyltransferase (EC 2.4.2.22, 2.4.2.7, 2.4.2.8), encoded by 1584.
- ATP + H+ + GMP <-> ADP + GDP in the cytosol. ATP:GMP phosphotransferase (EC 2.7.4.8), encoded by 101.
- H2O + IMP -> Phosphate + Inosine in the cytosol. Inosine 5'-monophosphate phosphohydrolase (EC 3.1.3.5, 3.1.3.99), encoded by 849 or 498 or 684.
- H2O + NAD + IMP <-> NADH + H+ + XMP in the cytosol. IMP:NAD+ oxidoreductase (EC 1.1.1.205), encoded by 2681.
- H2O + XMP -> Phosphate + Xanthosine in the cytosol. Xanthosine 5'-phosphate phosphohydrolase (EC 3.1.3.5), encoded by 684 or 849 or 498.
- H2O + NAD + HYXN <-> NADH + H+ + XAN in the cytosol. hypoxanthine:NAD+ oxidoreductase (EC 1.17.1.4), encoded by 1511 or 1511 or 1510 or 2831.
- H2O + NAD + XAN -> NADH + H+ + Urate in the cytosol. xanthine:NAD+ oxidoreductase (EC 1.1.1.204, 1.17.1.4), encoded by 2831 or (1510 and 1511 and 1511).
- H2O + O2 + Urate -> H2O2 + 5-Hydroxyisourate in the cytosol. Urate:oxygen oxidoreductase (EC 1.7.3.3), no gene assigned.
- H2O + 5-Hydroxyisourate -> H+ + 5-Hydroxy-2-oxo-4-ureido-2,5-dihydro-1H-imidazole-5-carboxylate in the cytosol. 5-Hydroxyisourate amidohydrolase (EC 3.5.2.17), encoded by 1507.
- H+ + 5-Hydroxy-2-oxo-4-ureido-2,5-dihydro-1H-imidazole-5-carboxylate -> CO2 + (S)-(+)-allantoin in the cytosol. 5-hydroxy-2-oxo-4-ureido-2,5-dihydro-1H-imidazole-5-carboxylate carboxy-lyase [(S)-allantoin-forming] (EC 4.1.1.97), encoded by 1508.
- H2O + (S)-(+)-allantoin -> H+ + Allantoate in the cytosol. (S)(+)-Allantoin amidohydrolase (EC 3.5.2.5), no gene assigned.
- H2O + 2 H+ + Allantoate <-> CO2 + NH3 + Ureidoglycine in the cytosol. allantoate amidinohydrolase (decarboxylating) (EC 3.5.3.9), no gene assigned.
- 5-Hydroxy-2-oxo-4-ureido-2,5-dihydro-1H-imidazole-5-carboxylate -> CO2 + (R)-Allantoin in the cytosol. rxn04457, no gene assigned.
- NADH + O2 + H+ + Urate -> H2O + NAD + 5-Hydroxyisourate in the cytosol. urate,NADH:oxygen oxidoreductase (5-hydroxyisourate forming) (EC 1.14.13.113), no gene assigned.
- H2O + H+ + Adenine <-> NH3 + HYXN in the cytosol. Adenine aminohydrolase (EC 3.5.4.2), no gene assigned.
- HYXN + Ribose 1-phosphate -> Phosphate + Inosine in the cytosol. inosine:phosphate alpha-D-ribosyltransferase (EC 2.4.2.1, 2.4.2.15), no gene assigned.
- H2O + H+ + Guanine -> NH3 + XAN in the cytosol. Guanine aminohydrolase (EC 3.5.4.3), encoded by 1506.
- Guanine + Ribose 1-phosphate -> Phosphate + Guanosine in the cytosol. guanosine:phosphate alpha-D-ribosyltransferase (EC 2.4.2.1, 2.4.2.15), no gene assigned.
- ATP + AMP + H+ <-> 2 ADP in the cytosol. ATP:AMP phosphotransferase (EC 2.7.4.3), encoded by 2561.
- ATP + GDP <-> ADP + GTP in the cytosol. ATP:GDP phosphotransferase (EC 2.7.4.6), encoded by 2695.
- H2O + AMP -> Phosphate + Adenosine in the cytosol. Adenosine 5'-monophosphate phosphohydrolase (EC 3.1.3.5), encoded by 684 or 3870.
- H2O + H+ + Adenosine -> NH3 + Inosine in the cytosol. Adenosine aminohydrolase (EC 3.5.4.4), encoded by 1516 or 2845.
- Phosphate + Adenosine <-> Adenine + Ribose 1-phosphate in the cytosol. Adenosine:phosphate alpha-D-ribosyltransferase (EC 2.4.2.1), no gene assigned.
- H2O + AppppA -> 2 ADP in the cytosol. P1,P4-bis(5'-adenosyl)-tetraphosphate nucleotidebisphosphohydrolase (EC 3.6.1.41), encoded by 759.
- H2O + GDP -> Phosphate + 2 H+ + GMP in the cytosol. GDP phosphohydrolase (EC 3.6.1.42, 3.6.1.5, 3.6.1.6), encoded by 476.
- H2O + ADPribose -> AMP + 2 H+ + ribose-5-phosphate in the cytosol. ADPribose ribophosphohydrolase (EC 3.6.1.-, 3.6.1.13, 3.6.1.21), encoded by 651 or 1417.
- ADP + trdrd -> H2O + dADP + trdox in the cytosol. 2'-Deoxyadenosine 5'-diphosphate:oxidized-thioredoxin 2'-oxidoreductase (EC 1.17.4.1), encoded by 2111 or 2110.
- ATP + H+ + dAMP <-> ADP + dADP in the cytosol. ATP:dAMP phosphotransferase (EC 2.7.4.11, 2.7.4.3), encoded by 2561.
- Pyruvate + dATP <-> Phosphoenolpyruvate + H+ + dADP in the cytosol. dATP:pyruvate 2-O-phosphotransferase (EC 2.7.1.40), encoded by 2326.
- Pyruvate + dGTP <-> Phosphoenolpyruvate + H+ + dGDP in the cytosol. dGTP:pyruvate 2-O-phosphotransferase (EC 2.7.1.40), encoded by 2326.
- ATP + H+ + dGMP <-> ADP + dGDP in the cytosol. ATP:(d)GMP phosphotransferase (EC 2.7.4.12, 2.7.4.8), encoded by 101.
- ATP + dGDP <-> ADP + dGTP in the cytosol. ATP:dGDP phosphotransferase (EC 2.7.4.6), encoded by 2695.
- H2O + dGTP <-> Deoxyguanosine + Triphosphate in the cytosol. dGTP triphosphohydrolase (EC 3.1.5.1), encoded by 2224.
- H2O + dGTP -> PPi + 2 H+ + dGMP in the cytosol. 2'-Deoxyguanosine 5'-triphosphate diphosphohydrolase (EC 3.6.1.-, 3.6.1.19), encoded by 775.
- H2O + dGMP -> Phosphate + Deoxyguanosine in the cytosol. 2'-Deoxyguanosine 5'-monophosphate phosphohydrolase (EC 3.1.3.5), encoded by 684 or 849 or 498.
- ATP + dADP <-> ADP + dATP in the cytosol. ATP:dADP phosphotransferase (EC 2.7.4.6), encoded by 2695.
- ATP + Sulfate -> PPi + APS in the cytosol. ATP:sulfate adenylyltransferase (EC 2.7.7.4), encoded by 1235 or 1232.
- ATP + APS -> ADP + 3-phosphoadenylylsulfate + H+ in the cytosol. ATP:adenylylsulfate 3'-phosphotransferase (EC 2.7.1.25), encoded by 1234.
- Pyruvate + GTP -> GDP + Phosphoenolpyruvate + H+ in the cytosol. GTP:pyruvate 2-O-phosphotransferase (EC 2.7.1.40), encoded by 2326.
- ATP + GTP -> AMP + 2 H+ + Guanosine 5'-triphosphate,3'-diphosphate in the cytosol. ATP:GTP 3'-diphosphotransferase (EC 2.7.6.5), encoded by 103 or 774.
- H2O + Guanosine 5'-triphosphate,3'-diphosphate -> Phosphate + H+ + Guanosine 3',5'-bis(diphosphate) in the cytosol. Guanosine 3'-diphosphate 5'-triphosphate 5'-phosphohydrolase (EC 3.6.1.11, 3.6.1.40), encoded by 498.
- H2O + Guanosine 3',5'-bis(diphosphate) -> PPi + GDP in the cytosol. guanosine-3',5'-bis(diphosphate) 3'-diphosphohydrolase (EC 3.1.7.2), encoded by 103.
- ATP -> PPi + H+ + cAMP in the cytosol. ATP diphosphate-lyase (cyclizing; 3',5'-cyclic-AMP-forming) (EC 4.6.1.1), encoded by 404 or 2823.
- H2O + cAMP <-> AMP + H+ in the cytosol. Adenosine 3',5'-phosphate 5'-nucleotidohydrolase (EC 3.1.4.17, 3.1.4.53), encoded by 653.
- H2O + GTP -> Phosphate + GDP + H+ in the cytosol. GTP phosphohydrolase (vesicle-releasing) (EC 3.6.1.15, 3.6.1.5, 3.6.5.1), encoded by 481.
- H2O + dAMP -> Phosphate + Deoxyadenosine in the cytosol. 2'-Deoxyadenosine 5'-monophosphate phosphohydrolase (EC 3.1.3.5), encoded by 684 or 849 or 498.
- H2O + H+ + Deoxyadenosine -> NH3 + Deoxyinosine in the cytosol. Deoxyadenosine aminohydrolase (EC 3.5.4.4), encoded by 1516 or 2845.
- H2O + GTP -> PPi + 2 H+ + GMP in the cytosol. GTP diphosphohydrolase (diphosphate-forming) (EC 3.6.1.19, 3.6.1.8), encoded by 775.
- GDP + trdrd -> H2O + dGDP + trdox in the cytosol. 2'-Deoxyguanosine 5'-diphosphate:oxidized-thioredoxin 2'-oxidoreductase (EC 1.17.4.1), encoded by 2127 or 500 or 1266 or 2111 or 2110.
- H2O + ATP -> PPi + AMP + 2 H+ in the cytosol. ATP diphosphohydrolase (diphosphate-forming) (EC 3.6.1.8), encoded by 775.
- ATP + dIDP <-> ADP + dITP in the cytosol. ATP:dIDP phosphotransferase (EC 2.7.4.6), encoded by 2695.
- H2O + dITP -> PPi + 2 H+ + dIMP in the cytosol. 2'-Deoxyinosine-5'-triphosphate pyrophosphohydrolase (EC 3.6.1.-, 3.6.1.19), encoded by 916.
- H2O + 2 H+ + Ureidoglycolate -> CO2 + 2 NH3 + Glyoxalate in the cytosol. (S)-ureidoglycolate amidohydrolase (decarboxylating) (EC 3.5.1.116, 3.5.3.19), no gene assigned.
- H2O + 3'-AMP -> Phosphate + Adenosine in the cytosol. adenosine 3'-phosphate phosphohydrolase (EC 3.1.3.6), no gene assigned.
- H2O + ITP -> PPi + 2 H+ + IMP in the cytosol. Inosine 5'-triphosphate pyrophosphohydrolase (EC 3.6.1.-, 3.6.1.19, 3.6.1.8), encoded by 916.
- ATP + IDP <-> ADP + ITP in the cytosol. ATP:IDP phosphotransferase (EC 2.7.4.6), encoded by 2695.
- H2O + ITP -> Phosphate + H+ + IDP in the cytosol. ITP phosphohydrolase (EC 3.6.1.-, 3.6.1.15, 3.6.1.5), encoded by 3869.

Genes: 1584, 1750, 2569, 1511, 1510, 2831, 916, 653, 1234, 103, 2561, 684, 849, 498, 2326, 2680, 2886, 2439, 2695, 3870, 516, 2224, 759, 101, 2120, 476, 3838, 505, 651, 1417, 3840, 2111, 2110, 1235, 1232, 774, 404, 2823, 2134, 2681, 481, 775, 1000, 3869, 2127, 500, 1266, 1507, 1506, 506, 2135, 1516, 2845, 1508